One subsystem of lane122s000601_bin.5.o (franciscozorrilla/soil_auxo), a genome-scale metabolic model of an organism or community that the file does not name: 13 reactions and 13 genes.
The model file names no subsystems; reactions are grouped by the subsystem or pathway that their identifiers have in BiGG, VMH, KEGG or MetaCyc, so a group may be only a fragment of its pathway.

1. Alanyl aminopeptidase (cys-gly), EC 3.4.11.1, 3.4.11.2, 3.4.11.23, 3.4.13.-, 3.4.13.18
   Cys Gly + H2O → L-Cysteine + Glycine  (cytosol)
   Genes: k141_172215_flag_0_multi_7_7630_len_13137_5 or k141_598985_flag_1_multi_9_0000_len_82751_7 or k141_617357_flag_0_multi_10_6308_len_34313_19

2. Sulfate adenyltransferase, EC 2.7.7.4
   ATP + GTP + H2O + Sulfate → Adenosine 5'-phosphosulfate + GDP + Phosphate + Diphosphate  (cytosol)
   Genes: k141_59187_flag_1_multi_6_0000_len_8523_4 or (k141_59187_flag_1_multi_6_0000_len_8523_4 and k141_59187_flag_1_multi_6_0000_len_8523_5)

3. Adenylyl-sulfate kinase, EC 2.7.1.25
   Adenosine 5'-phosphosulfate + ATP → ADP + H+ + 3'-Phosphoadenylyl sulfate  (cytosol)

4. Phosphoadenylyl-sulfate reductase (thioredoxin), EC 1.8.4.8
   3'-Phosphoadenylyl sulfate + Reduced thioredoxin → 2 H+ + Adenosine 3',5'-bisphosphate + Sulfite + Oxidized thioredoxin  (cytosol)
   Genes: k141_629696_flag_0_multi_10_0000_len_78965_11 or (k141_208049_flag_0_multi_7_0000_len_45837_41 and k141_598985_flag_1_multi_9_0000_len_82751_55) or (k141_598985_flag_1_multi_9_0000_len_82751_55 and k141_629696_flag_0_multi_10_0000_len_78965_11)

5. 3',5'-bisphosphate nucleotidase, EC 3.1.3.7, 3.1.3.97
   H2O + Adenosine 3',5'-bisphosphate → AMP + Phosphate  (cytosol)
   Genes: k141_566317_flag_0_multi_9_0000_len_21485_8

6. Sulfite reductase (NADPH2), EC 1.8.1.2
   5 H+ + 3 NADPH + Sulfite → 3 H2O + Hydrogen sulfide + 3 NADP+  (cytosol)
   Genes: k141_598985_flag_1_multi_9_0000_len_82751_57

7. Cysteine synthase, EC 2.5.1.47, 2.5.1.65
   O-Acetyl-L-serine + Hydrogen sulfide → Acetate + L-Cysteine + H+  (cytosol)
   Genes: k141_653552_flag_1_multi_7_0000_len_16399_8

8. Cysteine synthase, EC 2.5.1.47, 2.5.1.65
   O-Acetyl-L-serine + Hydrogen sulfide → Acetate + L-Cysteine + H+  (cytosol)
   Genes: k141_653552_flag_1_multi_7_0000_len_16399_8

9. Phosphoadenylyl-sulfate reductase (glutaredoxin), EC 1.8.4.8
   Glutaredoxin (reduced) + 3'-Phosphoadenylyl sulfate → Glutaredoxin (oxidized) + 2 H+ + Adenosine 3',5'-bisphosphate + Sulfite  (cytosol)
   Genes: k141_126898_flag_0_multi_9_0000_len_30618_23 or k141_329790_flag_0_multi_9_0000_len_66612_25 or k141_598985_flag_1_multi_9_0000_len_82751_55 or (k141_126898_flag_0_multi_9_0000_len_30618_23 and k141_598985_flag_1_multi_9_0000_len_82751_55) or (k141_329790_flag_0_multi_9_0000_len_66612_25 and k141_598985_flag_1_multi_9_0000_len_82751_55)

10. Serine O-acetyltransferase, EC 2.3.1.30
   Acetyl-CoA + L-Serine ⇌ O-Acetyl-L-serine + CoA  (cytosol)

11. Cysteine synthase  Thiosulfate, EC 2.5.1.47, 2.5.1.49, 4.2.99.8
   O-Acetyl-L-serine + Reduced thioredoxin + Thiosulfate → Acetate + L-Cysteine + H+ + Sulfite + Oxidized thioredoxin  (cytosol)
   Genes: k141_653552_flag_1_multi_7_0000_len_16399_8

12. O-acetyl-L-serine sulfhydrylase, EC 2.5.1.47
   O-Acetyl-L-serine + Thiosulfate → Acetate + S-Sulfo-L-cysteine  (cytosol)
   Genes: k141_653552_flag_1_multi_7_0000_len_16399_8

13. S-sulfo-L-cysteine sulfite lyase
   2 Reduced glutathione + S-Sulfo-L-cysteine → L-Cysteine + Oxidized glutathione + H+ + Sulfite  (cytosol)

Subsystem: Cysteine Metabolism